Cardiolipin Biosynthesis CL(22:5(7Z,10Z,13Z,16Z,19Z)/18:4(6Z,9Z,12Z,15Z)/20:2(11Z,14Z)/22:6(4Z,7Z,10Z,13Z,16Z,19Z)) (SMP0244937)

Organism: Homo sapiens
Category: Metabolite Pathway / Metabolic

Description:
Cardiolipin (CL) is an important component of the inner mitochondrial membrane where it constitutes about 20% of the total lipid composition. It is essential for the optimal function of numerous enzymes that are involved in mitochondrial energy metabolism (Wikipedia). Cardiolipin biosynthesis occurs mainly in the mitochondria, but there also exists an alternative synthesis route for CDP-diacylglycerol that takes place in the endoplasmic reticulum. This second route may supplement this pathway. All membrane-localized enzymes are coloured dark green in the image. First, dihydroxyacetone phosphate (or glycerone phosphate) from glycolysis is used by the cytosolic enzyme glycerol-3-phosphate dehydrogenase [NAD(+)] to synthesize sn-glycerol 3-phosphate. Second, the mitochondrial outer membrane enzyme glycerol-3-phosphate acyltransferase esterifies an acyl-group to the sn-1 position of sn-glycerol 3-phosphate to form 1-acyl-sn-glycerol 3-phosphate (lysophosphatidic acid or LPA). Third, the enzyme 1-acyl-sn-glycerol-3-phosphate acyltransferase converts LPA into phosphatidic acid (PA or 1,2-diacyl-sn-glycerol 3-phosphate) by esterifying an acyl-group to the sn-2 position of the glycerol backbone. PA is then transferred to the inner mitochondrial membrane to continue cardiolipin synthesis. Fourth, magnesium-dependent phosphatidate cytidylyltransferase catalyzes the conversion of PA into CDP-diacylglycerol. Fifth, CDP-diacylglycerol--glycerol-3-phosphate 3-phosphatidyltransferase synthesizes phosphatidylglycerophosphate (PGP). Sixth, phosphatidylglycerophosphatase and protein-tyrosine phosphatase dephosphorylates PGP to form phosphatidylglycerol (PG). Last, cardiolipin synthase catalyzes the synthesis of cardiolipin by transferring a phosphatidyl group from a second CDP-diacylglycerol to PG. It requires a divalent metal cation cofactor.

Reactions among these elements:
1. Dihydroxyacetone phosphate + NADH => Glycerol 3-phosphate + NAD; catalysed by Glycerol-3-phosphate dehydrogenase [NAD(+)], cytoplasmic (GPD1)
2. Clupanodonoyl-CoA + Glycerol 3-phosphate => Coenzyme A + LysoPA(22:5(7Z,10Z,13Z,16Z,19Z)/0:0); catalysed by Glycerol-3-phosphate acyltransferase (GPAM)

Proteins:
Glycerol-3-phosphate dehydrogenase [NAD(+)], cytoplasmic (GPD1, P21695); 1-Acyl-sn-glycerol-3-phosphate acyltransferase epsilon (AGPAT5, Q9NUQ2); Phosphatidate cytidylyltransferase 2 (CDS2, O95674); CDP-diacylglycerol--glycerol-3-phosphate 3-phosphatidyltransferase, mitochondrial (PGS1, Q32NB8); Phosphatidylglycerophosphatase and protein-tyrosine phosphatase 1 (PTPMT1, Q8WUK0); Cardiolipin synthase (CRLS1, Q9UJA2); Glycerol-3-phosphate acyltransferase

Genes in the diagram:
GPAM

Metabolites:
Clupanodonoyl-CoA; Coenzyme A; Cytidine monophosphate; Cytidine triphosphate; Dihydroxyacetone phosphate; Glycerol 3-phosphate; Hydrogen Ion; LysoPA(22:5(7Z,10Z,13Z,16Z,19Z)/0:0); NAD; NADH; PA(22:5(7Z,10Z,13Z,16Z,19Z)/18:4(6Z,9Z,12Z,15Z)); PG(16:0/16:0); Phosphate; Pyrophosphate; Stearidonoyl-CoA; Water

References:
PMID 16678169, PMID 21173190, PMID 22409430, PMID 18238778, PMID 24549054, PMID 7772607, PMID 14702039, PMID 17974005